Cardiolipin Biosynthesis CL(18:0/18:1(11Z)/18:1(11Z)/20:1(11Z)) (SMP0099168, PW100191)

Organism: Drosophila melanogaster
Category: Metabolic

Summary
Cardiolipin (CL) is an important component of the inner mitochondrial membrane where it constitutes about 20% of the total lipid composition. It is essential for the optimal function of numerous enzymes that are involved in mitochondrial energy metabolism (Wikipedia). Cardiolipin biosynthesis occurs mainly in the mitochondria, but there also exists an alternative synthesis route for CDP-diacylglycerol that takes place in the endoplasmic reticulum. This second route may supplement this pathway. All membrane-localized enzymes are coloured dark green in the image. First, dihydroxyacetone phosphate (or glycerone phosphate) from glycolysis is used by the cytosolic enzyme glycerol-3-phosphate dehydrogenase [NAD(+)] to synthesize sn-glycerol 3-phosphate. Second, the mitochondrial outer membrane enzyme glycerol-3-phosphate acyltransferase esterifies an acyl-group to the sn-1 position of sn-glycerol 3-phosphate to form 1-acyl-sn-glycerol 3-phosphate (lysophosphatidic acid or LPA). Third, the enzyme 1-acyl-sn-glycerol-3-phosphate acyltransferase converts LPA into phosphatidic acid (PA or 1,2-diacyl-sn-glycerol 3-phosphate) by esterifying an acyl-group to the sn-2 position of the glycerol backbone. PA is then transferred to the inner mitochondrial membrane to continue cardiolipin synthesis. Fourth, magnesium-dependent phosphatidate cytidylyltransferase catalyzes the conversion of PA into CDP-diacylglycerol. Fifth, CDP-diacylglycerol--glycerol-3-phosphate 3-phosphatidyltransferase synthesizes phosphatidylglycerophosphate (PGP). Sixth, phosphatidylglycerophosphatase and protein-tyrosine phosphatase dephosphorylates PGP to form phosphatidylglycerol (PG). Last, cardiolipin synthase catalyzes the synthesis of cardiolipin by transferring a phosphatidyl group from a second CDP-diacylglycerol to PG. It requires a divalent metal cation cofactor.

Reactions
1. NADH + Dihydroxyacetone phosphate + Hydrogen Ion => NAD + Glycerol 3-phosphate; catalysed by Glycerol-3-phosphate dehydrogenase [NAD(+)], cytoplasmic (Gpdh)
2. Stearoyl-CoA + Glycerol 3-phosphate => Coenzyme A + LPA(18:0/0:0); catalysed by BcDNA.GH07066 (mino)
3. LPA(18:0/0:0) + cis-Vaccenoyl-CoA => Coenzyme A + PA(18:0/18:1(11Z)); catalysed by 1-acyl-sn-glycerol-3-phosphate acyltransferase (Agpat1)
4. Transport: PA(18:0/18:1(11Z)) [Mitochondrial Outer Membrane] => PA(18:0/18:1(11Z)) [Mitochondrial Inner Membrane]
5. Cytidine triphosphate + PA(18:0/18:1(11Z)) => CDP-DG(18:0/18:1(11Z)) + Pyrophosphate; catalysed by Phosphatidate cytidylyltransferase (CdsA-RA); EC 2.7.7.41
6. CDP-DG(18:0/18:1(11Z)) + Glycerol 3-phosphate => Cytidine monophosphate + PGP(18:0/18:1(11Z)); catalysed by CDP-diacylglycerol--glycerol-3-phosphate 3-phosphatidyltransferase (PL D); EC 2.7.8.5
7. Water + PGP(18:0/18:1(11Z)) => PG(18:0/18:1(11Z)) + Phosphate; catalysed by Phosphatidylglycerophosphatase and protein-tyrosine phosphatase 1 (PTPMT1)
8. PG(18:0/18:1(11Z)) + CDP-DG(18:1(11Z)/20:1(11Z)) => CL(18:0/18:1(11Z)/18:1(11Z)/20:1(11Z)) + Cytidine monophosphate; catalysed by Probable cardiolipin synthase (CMP-forming) (CLS)

Linked pathways
Glycolysis via Dihydroxyacetone phosphate

Proteins
Phosphatidate cytidylyltransferase (CdsA-RA, B6IDT4); BcDNA.GH07066 (mino, Q9Y137); 1-acyl-sn-glycerol-3-phosphate acyltransferase (Agpat1, Q9VYJ4); Glycerol-3-phosphate dehydrogenase [NAD(+)], cytoplasmic (Gpdh, Q9VML0); CDP-diacylglycerol--glycerol-3-phosphate 3-phosphatidyltransferase (PL D, Q9VE36); Phosphatidylglycerophosphatase and protein-tyrosine phosphatase 1 (PTPMT1, Q9VCI6); Probable cardiolipin synthase (CMP-forming) (CLS, Q9VBN4)

Metabolites
CDP-DG(18:0/18:1(11Z)); CDP-DG(18:1(11Z)/20:1(11Z)); CL(18:0/18:1(11Z)/18:1(11Z)/20:1(11Z)); Coenzyme A; Cytidine monophosphate; Cytidine triphosphate; Dihydroxyacetone phosphate; Glycerol 3-phosphate; Hydrogen Ion; LPA(18:0/0:0); NAD; NADH; PA(18:0/18:1(11Z)); PG(18:0/18:1(11Z)); PGP(18:0/18:1(11Z)); Phosphate; Pyrophosphate; Stearoyl-CoA; Water; cis-Vaccenoyl-CoA